alpha_day_rs (Subasree514/Flux_Simulations), a genome-scale metabolic model of an organism or community that the file does not name: subsystems with one or two reactions

Gluconeogenesis
1. MALIC-NAD-RXN:Malate dehydrogenase (oxaloacetate decarboxylating) (1_PERIOD_1_PERIOD_1_PERIOD_39_RXN_m), EC 1.1.1.38
   L-Malate + NAD => CARBON-DIOXIDE + NADH + Pyruvate  (mitochondrion)

Choline Biosynthesis
1. 2.1.1.103-RXN (2_PERIOD_1_PERIOD_1_PERIOD_103_RXN_c)
   PHOSPHORYL-ETHANOLAMINE + S-ADENOSYLMETHIONINE => ADENOSYL-HOMO-CYS + N-methylethanolamine phosphate + H+  (cytoplasm)

coniferin metabolism
1. 2.4.1.111-RXN:Coniferyl-alcohol glucosyltransferase (2_PERIOD_4_PERIOD_1_PERIOD_111_RXN_c)
   CONIFERYL-ALCOHOL + UDP_GLUCOSE => coniferin + H+ + UDP  (cytoplasm)
2. CONIFERIN-BETA-GLUCOSIDASE-RXN:Coniferin β-glucosidase (CONIFERIN_BETA_GLUCOSIDASE_RXN_c), EC 3.2.1.126
   coniferin + H2O => CONIFERYL-ALCOHOL + beta-D-Glucose  (cytoplasm)

galactolipid biosynthesis I
1. 2.4.1.46-RXN:UDP-galactose:DAG galactosyltransferase (2_PERIOD_4_PERIOD_1_PERIOD_46_RXN_p)
   UDP-D-Galactose [cytoplasm] + 1,2-Diacyl-sn-glycerol [plastid] => D-Galactosyl-12-diacyl-glycerols [plastid] + H+ [cytoplasm] + UDP [cytoplasm]
2. RXN-1225:digalactosyldiacylglycerol synthase (RXN_1225_p), EC 2.4.1.241
   UDP-D-Galactose [cytoplasm] + D-Galactosyl-12-diacyl-glycerols [plastid] => Galactosyl-galactosyl-diacyl-glycerols [plastid] + H+ [cytoplasm] + UDP [cytoplasm]

L-ascorbate biosynthesis I (plants, L-galactose pathway)
1. 2.7.7.13-RXN:Mannose-1-phosphate guanylyltransferase (2_PERIOD_7_PERIOD_7_PERIOD_13_RXN_c)
   GTP + MANNOSE-1P + H+ => GDP-MANNOSE + PPi  (cytoplasm)
2. MANNPISOM-RXN:Mannose-6-phosphate isomerase (MANNPISOM_RXN_c), EC 5.3.1.8
   FRUCTOSE-6P <=> MANNOSE-6P  (cytoplasm)

GDP-α-D-glucose biosynthesis
1. 2.7.7.34-RXN:Glucose-1-phosphate guanylyltransferase (2_PERIOD_7_PERIOD_7_PERIOD_34_RXN_c)
   GLC-1-P + GTP + H+ => GDP-D-GLUCOSE + PPi  (cytoplasm)

Phosphatidylinositol Biosynthesis
1. 2.7.8.11-RXN:phosphatidylinositol synthase (2_PERIOD_7_PERIOD_8_PERIOD_11_RXN_r)
   CDPDIACYLGLYCEROL [plastid] + MYO-INOSITOL [cytoplasm] => CMP [plastid] + L-1-phosphatidyl-inositols [endoplasmic reticulum] + H+ [cytoplasm]

polyhydroxybutanoate biosynthesis
1. ACETYL-COA-ACETYLTRANSFER-RXN:Acetyl-CoA C-acetyltransferase (ACETYL_COA_ACETYLTRANSFER_RXN_x), EC 2.3.1.9
   ACETOACETYL-COA + CO-A => 2 ACETYL-COA  (peroxisome)

fatty acid biosynthesis initiation (type II)
1. ACETYL-COA-CARBOXYLTRANSFER-RXN:Acetyl-CoA carboxylase (ACETYL_COA_CARBOXYLTRANSFER_RXN_p), EC 6.4.1.2
   ACETYL-COA + ATP + H2CO3 => ADP + MALONYL-COA + H+ + Pi  (plastid)

L-methionine degradation I (to L-homocysteine)
1. ADENOSYLHOMOCYSTEINASE-RXN:Adenosylhomocysteinase (ADENOSYLHOMOCYSTEINASE_RXN_c), EC 3.3.1.1
   ADENOSYL-HOMO-CYS + H2O => Adenosine + HOMO-CYS  (cytoplasm)

glycine biosynthesis III
1. ALANINE--GLYOXYLATE-AMINOTRANSFERASE-RXN:Alanine--glyoxylate aminotransferase (ALANINE_GLYOXYLATE_AMINOTRANSFERASE_RXN_x), EC 2.6.1.44
   Glyoxalate + L-ALPHA-ALANINE => Glycine + Pyruvate  (peroxisome)

purine nucleotides degradation I (plants)
1. AMP-DEAMINASE-RXN:NIL (AMP_DEAMINASE_RXN_c), EC 3.5.4.6
   AMP + H+ + H2O => NH3 + IMP  (cytoplasm)

L-asparagine biosynthesis II
1. ASNSYNA-RXN:Aspartate--ammonia ligase (ASNSYNA_RXN_c), EC 6.3.1.1
   NH3 + ATP + L-ASPARTATE => AMP + L-Asparagine + PPi + H+  (cytoplasm)

L-asparagine degradation I
1. ASPARAGHYD-RXN:Asparaginase (ASPARAGHYD_RXN_c), EC 3.5.1.1
   L-Asparagine + H2O => NH3 + L-ASPARTATE  (cytoplasm)

acetyl-CoA biosynthesis from citrate
1. ATP-CITRATE-PRO-S--LYASE-RXN:ATP-citrate (pro-S-)-lyase (ATP_CITRATE_PRO_S_LYASE_RXN_c), EC 2.3.3.8
   ATP + Citrate + CO-A => ACETYL-COA + ADP + OXALACETIC_ACID + Pi  (cytoplasm)

L-leucine degradation III
1. BRANCHED-CHAINAMINOTRANSFERLEU-RXN:Branched-chain amino acid aminotransferase (BRANCHED_CHAINAMINOTRANSFERLEU_RXN_m), EC 2.6.1.42
   2-KETOGLUTARATE + L-Leucine <=> 2K-4CH3-PENTANOATE + L-Glutamate  (mitochondrion)
2. BRANCHED-CHAINAMINOTRANSFERLEU-RXN:Branched-chain amino acid aminotransferase (BRANCHED_CHAINAMINOTRANSFERLEU_RXN_p), EC 2.6.1.42
   2-KETOGLUTARATE + L-Leucine <=> 2K-4CH3-PENTANOATE + L-Glutamate  (plastid)

L-citrulline degradation
1. CARBAMATE-KINASE-RXN:Carbamate kinase (CARBAMATE_KINASE_RXN_p), EC 2.7.2.2
   NH3 + ATP + CARBON-DIOXIDE <=> ADP + CARBAMOYL-P + 2 H+  (plastid)

L-phenylalanine biosynthesis II
1. CARBOXYCYCLOHEXADIENYL-DEHYDRATASE-RXN:Carboxycyclohexadienyl dehydratase (CARBOXYCYCLOHEXADIENYL_DEHYDRATASE_RXN_p), EC 4.2.1.91
   L-arogenate + H+ => CARBON-DIOXIDE + L-Phenylalanine + H2O  (plastid)

L-methionine biosynthesis II
1. HOMOSERKIN-RXN:Homoserine kinase (HOMOSERKIN_RXN_p), EC 2.7.1.39
   ATP + HOMO-SER => ADP + O-PHOSPHO-L-HOMOSERINE + H+  (plastid)
2. CYSPH-RXN:NIL (CYSPH_RXN_p), EC 2.5.1.-
   L-Cysteine + O-PHOSPHO-L-HOMOSERINE => L-CYSTATHIONINE + Pi  (plastid)

homocysteine and cysteine interconversion
1. CYSTATHIONINE-BETA-LYASE-RXN:Cystathionine β-lyase (CYSTATHIONINE_BETA_LYASE_RXN_p), EC 4.4.1.8
   L-CYSTATHIONINE + H2O => NH3 + HOMO-CYS + Pyruvate  (plastid)
2. RXN-15130:Cystathionine γ-lyase (RXN_15130_p), EC 4.4.1.1
   L-CYSTATHIONINE + H2O => 2-OXOBUTANOATE + NH3 + L-Cysteine  (plastid)

tetrahydrofolate biosynthesis II
1. DIHYDROFOLATEREDUCT-RXN:Dihydrofolate reductase (DIHYDROFOLATEREDUCT_RXN_m), EC 1.5.1.3
   Dihydrofolate + NADPH + H+ => NADP + Tetrahydrofolate  (mitochondrion)

formaldehyde assimilation III (dihydroxyacetone cycle)
1. F16BDEPHOS-RXN:Fructose-bisphosphatase (F16BDEPHOS_RXN_c), EC 3.1.3.11
   FRUCTOSE-16-DIPHOSPHATE + H2O => FRUCTOSE-6P + Pi  (cytoplasm)
2. F16BDEPHOS-RXN:Fructose-bisphosphatase (F16BDEPHOS_RXN_p), EC 3.1.3.11
   FRUCTOSE-16-DIPHOSPHATE + H2O => FRUCTOSE-6P + Pi  (plastid)

iron reduction and absorption
1. FERRIC-CHELATE-REDUCTASE-RXN:Ferric-chelate reductase (FERRIC_CHELATE_REDUCTASE_RXN_c), EC 1.16.1.7
   2 FeIII + NADH => 2 FeII + NAD + H+  (cytoplasm)

tetrahydrofolate biosynthesis I
1. GART-RXN:Phosphoribosylglycinamide formyltransferase (GART_RXN_p), EC 2.1.2.2
   10-FORMYL-THF + 5-PHOSPHO-RIBOSYL-GLYCINEAMIDE => 5-P-RIBOSYL-N-FORMYLGLYCINEAMIDE + H+ + Tetrahydrofolate  (plastid)
2. METHENYLTHFCYCLOHYDRO-RXN:Methenyltetrahydrofolate cyclohydrolase (METHENYLTHFCYCLOHYDRO_RXN_c), EC 3.5.4.9
   5-10-METHENYL-THF + H2O => 10-FORMYL-THF + H+  (cytoplasm)

trehalose degradation II (cytosolic)
1. GLUCOKIN-RXN:Glucokinase (GLUCOKIN_RXN_c), EC 2.7.1.2
   ATP + beta-D-Glucose => ADP + GLC-6-P + H+  (cytoplasm)
2. GLUCOKIN-RXN:Glucokinase (GLUCOKIN_RXN_p), EC 2.7.1.2
   ATP + beta-D-Glucose => ADP + GLC-6-P + H+  (plastid)

L-alanine degradation II (to D-lactate)
1. GLUTAMATE-DEHYDROGENASE-RXN:Glutamate dehydrogenase (GLUTAMATE_DEHYDROGENASE_RXN_m), EC 1.4.1.2
   L-Glutamate + NAD + H2O => 2-KETOGLUTARATE + NH3 + NADH + H+  (mitochondrion)

L-arginine biosynthesis II (acetyl cycle)
1. GLUTAMATE-N-ACETYLTRANSFERASE-RXN:Glutamate N-acetyltransferase (GLUTAMATE_N_ACETYLTRANSFERASE_RXN_p), EC 2.3.1.35
   L-Glutamate + N-ALPHA-ACETYLORNITHINE => ACETYL-GLU + L-ORNITHINE  (plastid)

ammonia assimilation cycle II
1. GLUTAMATE-SYNTHASE-FERREDOXIN-RXN:Glutamate synthase (ferredoxin) (GLUTAMATE_SYNTHASE_FERREDOXIN_RXN_p), EC 1.4.7.1
   2-KETOGLUTARATE + L-Glutamine + 2 H+ + 2 Reduced_ferredoxins => 2 L-Glutamate + 2 Oxidized_ferredoxins  (plastid)
2. GLUTAMATE-SYNTHASE-NADH-RXN:NIL (GLUTAMATE_SYNTHASE_NADH_RXN_p), EC 1.4.1.14
   2-KETOGLUTARATE + L-Glutamine + NADH + H+ => 2 L-Glutamate + NAD  (plastid)

glutathione-peroxide redox reactions
1. GLUTATHIONE-REDUCT-NADPH-RXN:Glutathione reductase (NADPH) (GLUTATHIONE_REDUCT_NADPH_RXN_m), EC 1.8.1.7
   NADPH + OXIDIZED-GLUTATHIONE + H+ => 2 GSH + NADP  (mitochondrion)
2. GLUTATHIONE-REDUCT-NADPH-RXN:Glutathione reductase (NADPH) (GLUTATHIONE_REDUCT_NADPH_RXN_p), EC 1.8.1.7
   NADPH + OXIDIZED-GLUTATHIONE + H+ => 2 GSH + NADP  (plastid)

L-proline biosynthesis I (from L-glutamate)
1. GLUTKIN-RXN:Glutamate 5-kinase (GLUTKIN_RXN_c), EC 2.7.2.11
   ATP + L-Glutamate => ADP + L-GLUTAMATE-5-P  (cytoplasm)
2. GLUTSEMIALDEHYDROG-RXN (GLUTSEMIALDEHYDROG_RXN_c), EC 1.2.1.41
   L-GLUTAMATE-5-P + NADPH + H+ => L-GLUTAMATE-GAMMA-SEMIALDEHYDE_c + NADP + Pi  (cytoplasm)

CDP-diacylglycerol biosynthesis II
1. GLYC3PDEHYDROGBIOSYN-RXN:Glycerol-3-phosphate dehydrogenase (NAD(P)+) (GLYC3PDEHYDROGBIOSYN_RXN_c), EC 1.1.1.94
   DIHYDROXY-ACETONE-PHOSPHATE + NADH + H+ => GLYCEROL-3P + NAD  (cytoplasm)

L-homoserine biosynthesis
1. HOMOSERDEHYDROG-RXN:Homoserine dehydrogenase (HOMOSERDEHYDROG_RXN_NADP_p), EC 1.1.1.3
   L-ASPARTATE-SEMIALDEHYDE + NADPH + H+ => HOMO-SER + NADP  (plastid)
2. HOMOSERDEHYDROG-RXN:Homoserine dehydrogenase (HOMOSERDEHYDROG_RXN_NAD_p), EC 1.1.1.3
   L-ASPARTATE-SEMIALDEHYDE + NADH + H+ => HOMO-SER + NAD  (plastid)

mevalonate degradation
1. HYDROXYMETHYLGLUTARYL-COA-LYASE-RXN:Hydroxymethylglutaryl-CoA lyase (HYDROXYMETHYLGLUTARYL_COA_LYASE_RXN_m), EC 4.1.3.4
   3-HYDROXY-3-METHYL-GLUTARYL-COA => 3-KETOBUTYRATE + ACETYL-COA  (mitochondrion)

glyoxylate cycle
1. ISOCIT-CLEAV-RXN:Isocitrate lyase (ISOCIT_CLEAV_RXN_x), EC 4.1.3.1
   THREO-DS-ISO-CITRATE => Glyoxalate + Succinate  (peroxisome)
2. MALSYN-RXN:NIL (MALSYN_RXN_x), EC 2.3.3.9
   ACETYL-COA + Glyoxalate + H2O => CO-A + L-Malate + H+  (peroxisome)

methylerythritol phosphate pathway II
1. ISPH2-RXN:NIL (ISPH2_RXN_p), EC 1.17.1.2
   HYDROXY-METHYL-BUTENYL-DIP + 2 H+ + 2 Reduced_ferredoxins => DELTA3-ISOPENTENYL-PP + 2 Oxidized_ferredoxins + H2O  (plastid)
2. RXN0-884:NIL (RXN0_884_p), EC 1.17.1.2
   HYDROXY-METHYL-BUTENYL-DIP + 2 H+ + 2 Reduced_ferredoxins => prenyl diphosphate + 2 Oxidized_ferredoxins + H2O  (plastid)

L-cysteine degradation II
1. LCYSDESULF-RXN:NIL (LCYSDESULF_RXN_c), EC 4.4.1.1
   L-Cysteine + H2O => NH3 + H2S + Pyruvate  (cytoplasm)

Lysophosphatidylglycerolbiosynthesis
1. Lysophosphatidylglycerol biosynthesis (LPG_biosynthesis_c), EC 3.1.1.4
   L-1-PHOSPHATIDYL-GLYCEROL-P [plastid] + H2O [cytoplasm] => Fatty-Acids [cytoplasm] + Lysophosphatidylglycerols [endoplasmic reticulum] + H+ [cytoplasm]

myo-inositol biosynthesis
1. MYO-INOSITOL-1-PHOSPHATE-SYNTHASE-RXN:myo-inositol-1-phosphate synthase (MYO_INOSITOL_1_PHOSPHATE_SYNTHASE_RXN_c), EC 5.5.1.4
   GLC-6-P => 1-L-MYO-INOSITOL-1-P  (cytoplasm)
2. MYO-INOSITOL-1OR-4-MONOPHOSPHATASE-RXN:Myo-inositol-1(or 4)-monophosphatase (MYO_INOSITOL_1OR_4_MONOPHOSPHATASE_RXN_c), EC 3.1.3.25
   1-L-MYO-INOSITOL-1-P + H2O => MYO-INOSITOL + Pi  (cytoplasm)

nitrate reduction II (assimilatory)
1. NITRATE-REDUCTASE-NADH-RXN:NIL (NITRATE_REDUCTASE_NADH_RXN_c), EC 1.7.1.1
   NADH + Nitrate + H+ => NAD + Nitrite + H2O  (cytoplasm)

superpathway of glyoxylate cycle and fatty acid degradation
1. PEPCARBOXYKIN-RXN:Phosphoenolpyruvate carboxykinase (ATP) (PEPCARBOXYKIN_RXN_c), EC 4.1.1.49
   ATP + OXALACETIC_ACID => ADP + CARBON-DIOXIDE + PHOSPHO-ENOL-PYRUVATE  (cytoplasm)

diacylglycerol and triacylglycerol biosynthesis
1. PHOSPHATIDATE-PHOSPHATASE-RXN:Phosphatidate phosphatase (PHOSPHATIDATE_PHOSPHATASE_RXN_p), EC 3.1.3.4
   L-PHOSPHATIDATE + H2O => 1,2-Diacyl-sn-glycerol + Pi  (plastid)

Lysophosphatidylcholinebiosynthesis
1. PHOSPHOLIPASE-A2-RXN:Phospholipase (PHOSPHOLIPASE_A2_RXN_c), EC 3.1.1.4
   PHOSPHATIDYL-CHOLINE [endoplasmic reticulum] + H2O [cytoplasm] => 2-Lysophosphatidylcholines [endoplasmic reticulum] + Fatty-Acids [cytoplasm] + H+ [cytoplasm]

L-tyrosine biosynthesis III
1. PREPHENATE-TRANSAMINE-RXN:glutamate-prephenate aminotransferase (PREPHENATE_TRANSAMINE_RXN_p), EC 2.6.1.79
   L-Glutamate + Prephenate => 2-KETOGLUTARATE + L-arogenate  (plastid)

PRPP biosynthesis
1. PRPPSYN-RXN:NIL (PRPPSYN_RXN_p), EC 2.7.6.1
   ATP + RIBOSE_5P => AMP + H+ + PRPP  (plastid)

L-proline degradation I
1. PYRROLINECARBDEHYDROG-RXN:NIL (PYRROLINECARBDEHYDROG_RXN_m), EC 1.2.1.88
   L-DELTA-PYRROLINE_5-CARBOXYLATE + NADP + 2 H2O => L-Glutamate + NADPH + H+  (mitochondrion)

pyruvate fermentation to acetate II
1. PYRUVDEH-RXN:NIL (PYRUVDEH_RXN_m), EC 1.2.1.-
   CO-A + NAD + Pyruvate => ACETYL-COA + CARBON-DIOXIDE + NADH  (mitochondrion)
2. PYRUVDEH-RXN:NIL (PYRUVDEH_RXN_p), EC 1.2.1.-
   CO-A + NAD + Pyruvate => ACETYL-COA + CARBON-DIOXIDE + NADH  (plastid)

ethanol degradation IV
1. RXN66-1:NIL (RXN66_1_c), EC 1.11.1.6
   Ethanol + HYDROGEN-PEROXIDE => Acetaldehyde + 2 H2O  (cytoplasm)

fructan degradation
1. RXN-1841:NIL (RXN_1841_v), EC 3.2.1.80
   FRUCTAN + H2O => FRU  (vacuole)

choline biosynthesis I
1. RXN-5641:NIL (RXN_5641_c), EC 4.1.1.-
   H+ + L-Serine => CARBON-DIOXIDE + ETHANOL-AMINE  (cytoplasm)

phosphatidylcholine biosynthesis IV
1. RXN-5642:NIL (RXN_5642_c), EC 2.1.1.103
   N-methylethanolamine phosphate + S-ADENOSYLMETHIONINE => ADENOSYL-HOMO-CYS + N-dimethylethanolamine phosphate + H+  (cytoplasm)

L-tyrosine biosynthesis II
1. RXN-5682:NIL (RXN_5682_p), EC 1.3.1.43
   L-arogenate + NADP => CARBON-DIOXIDE + NADPH + L-Tyrosine  (plastid)

sulfite oxidation IV (sulfite oxidase)
1. SULFITE-OXIDASE-RXN:Sulfite oxidase (SULFITE_OXIDASE_RXN_m), EC 1.8.3.1
   OXYGEN-MOLECULE + Sulfite + H2O => HYDROGEN-PEROXIDE + Sulfate  (mitochondrion)

S-adenosyl-L-methionine biosynthesis
1. S-ADENMETSYN-RXN:Methionine adenosyltransferase (S_ADENMETSYN_RXN_c), EC 2.5.1.6
   ATP + L-Methionine + H2O => PPi + Pi + S-ADENOSYLMETHIONINE  (cytoplasm)

thioredoxin pathway
1. THIOREDOXIN-REDUCT-NADPH-RXN:Thioredoxin reductase (NADPH) (THIOREDOXIN_REDUCT_NADPH_RXN_p), EC 1.8.1.9
   NADPH + Oxidized thioredoxin + H+ => NADP + Reduced thioredoxin  (plastid)

hypoglycin biosynthesis
1. THREDEHYD-RXN:Threonine dehydratase (THREDEHYD_RXN_p), EC 4.3.1.19
   L-Threonine => 2-OXOBUTANOATE + NH3  (plastid)

glycine biosynthesis IV
1. THREONINE-ALDOLASE-RXN:Threonine aldolase (THREONINE_ALDOLASE_RXN_c), EC 4.1.2.5
   L-Threonine => Acetaldehyde + Glycine  (cytoplasm)

L-threonine biosynthesis
1. THRESYN-RXN:Threonine synthase (THRESYN_RXN_p), EC 4.2.3.1
   O-PHOSPHO-L-HOMOSERINE + H2O => Pi + L-Threonine  (plastid)

UDP-α-D-xylose biosynthesis
1. UGD-RXN:NIL (UGD_RXN_c), EC 1.1.1.22
   2 NAD + UDP_GLUCOSE + H2O => 2 NADH + 3 H+ + UDP-GLUCURONATE  (cytoplasm)
2. UDP-GLUCURONATE-DECARBOXYLASE-RXN:NIL (UDP_GLUCURONATE_DECARBOXYLASE_RXN_c), EC 4.1.1.35
   H+ + UDP-GLUCURONATE => CARBON-DIOXIDE + UDP-D-XYLOSE  (cytoplasm)

urea degradation II
1. UREASE-RXN:Urease (UREASE_RXN_c), EC 3.5.1.5
   2 H+ + Urea + H2O => 2 NH3 + CARBON-DIOXIDE  (cytoplasm)

Sufur metabolism
1. Sulfite oxidase,Peroxisomal (RS_SUOX_X), EC 1.8.3.1
   OXYGEN-MOLECULE + H2O + Sulfite => HYDROGEN-PEROXIDE + Sulfate  (peroxisome)

N2 Metabolism
1. Anaerobic nitrite reductase,Nucleus (RS_Plant_AHB_N), EC 1.7.2.-
   ferrohemoglobin + Nitrite + 2 H+ => ferrihemoglobin + H2O + nitric oxide  (nucleus)